AGORA 1.03 Bacteroides sp. 9_1_42FAA: Exchange/demand reaction
Organism: Bacteroides sp. 9_1_42FAA
135 reactions and 108 genes.

reaction | equation | compartment | EC | gene rule | PMID
Demand for ATP, Cytosolic | ATP + Water -> ADP + proton + hydrogenphosphate | cytosol | - | - | -
exchange reaction for Pyridoxamine | Pyridoxamine <-> | extracellular space | - | 457395.6.peg.957 | -
exchange reaction for Pyridoxal | Pyridoxal <-> | extracellular space | - | 457395.6.peg.957 | -
exchange reaction for Pyridoxine | Pyridoxine <-> | extracellular space | - | 457395.6.peg.957 | -
DNA replication | -> DNA replication | cytosol | - | (457395.6.peg.1266 and 457395.6.peg.1270) or 457395.6.peg.1805 or 457395.6.peg.2133 or 457395.6.peg.2179 or 457395.6.peg.2441 or 457395.6.peg.2564 or (457395.6.peg.2667 and 457395.6.peg.2673 and 457395.6.peg.3175 and 457395.6.peg.3889) or 457395.6.peg.2678 or (457395.6.peg.2935 and 457395.6.peg.702) or 457395.6.peg.3106 or 457395.6.peg.3264 or 457395.6.peg.3427 or 457395.6.peg.3540 or 457395.6.peg.379 or (457395.6.peg.3923 and 457395.6.peg.4161) or 457395.6.peg.4189 or 457395.6.peg.469 or 457395.6.peg.70 | -
Protein biosynthesis | -> Protein biosynthesis | cytosol | - | 457395.6.peg.1044 and 457395.6.peg.1051 and 457395.6.peg.1052 and 457395.6.peg.1053 and 457395.6.peg.1057 and 457395.6.peg.1058 and 457395.6.peg.1060 and 457395.6.peg.1061 and 457395.6.peg.1062 and 457395.6.peg.1063 and 457395.6.peg.1064 and 457395.6.peg.1065 and 457395.6.peg.1066 and 457395.6.peg.1067 and 457395.6.peg.1068 and 457395.6.peg.1069 and 457395.6.peg.1070 and 457395.6.peg.1071 and 457395.6.peg.1072 and 457395.6.peg.1073 and 457395.6.peg.1074 and 457395.6.peg.1075 and 457395.6.peg.1076 and 457395.6.peg.1077 and 457395.6.peg.1078 and 457395.6.peg.1079 and 457395.6.peg.1080 and 457395.6.peg.1085 and 457395.6.peg.1086 and 457395.6.peg.1087 and 457395.6.peg.1088 and 457395.6.peg.1090 and 457395.6.peg.1443 and 457395.6.peg.1697 and 457395.6.peg.1865 and 457395.6.peg.2139 and 457395.6.peg.2454 and 457395.6.peg.2580 and 457395.6.peg.2659 and 457395.6.peg.2697 and 457395.6.peg.2698 and 457395.6.peg.2778 and 457395.6.peg.2988 and 457395.6.peg.3176 and 457395.6.peg.337 and 457395.6.peg.338 and 457395.6.peg.340 and 457395.6.peg.3480 and 457395.6.peg.3525 and 457395.6.peg.3669 and 457395.6.peg.3670 and 457395.6.peg.3673 and 457395.6.peg.3674 and 457395.6.peg.3854 and 457395.6.peg.3855 and 457395.6.peg.386 and 457395.6.peg.3988 and 457395.6.peg.4165 and 457395.6.peg.4322 and 457395.6.peg.4326 and 457395.6.peg.4327 and 457395.6.peg.4328 and 457395.6.peg.4365 and 457395.6.peg.4574 and 457395.6.peg.4608 and 457395.6.peg.480 and 457395.6.peg.481 and 457395.6.peg.482 and 457395.6.peg.521 and 457395.6.peg.639 and 457395.6.peg.805 and 457395.6.peg.889 and 457395.6.peg.930 and 457395.6.peg.943 | -
RNA transcription | -> RNA transcription | cytosol | - | 457395.6.peg.1054 and 457395.6.peg.1055 and 457395.6.peg.1089 and 457395.6.peg.1471 and 457395.6.peg.2672 and 457395.6.peg.3128 and 457395.6.peg.3483 and 457395.6.peg.4351 and 457395.6.peg.847 | -
Boundary reactions, cytosol, leaves the system: 4-Hydroxy-benzyl alcohol; S-Adenosyl-4-methylthio-2-oxobutanoate; Biotin; 5-Deoxyadenosine; KDO(2)-lipid IV(A) with laurate; Protoheme.
Boundary reactions, cytosol, both ways: 4,5-dihydroxy-2,3-pentanedione; Produced biomass; 5,6-Dimethylbenzimidazole; Sulfur.
Boundary reactions, extracellular space, both ways: meso-2,6-Diaminoheptanedioate; 2-Oxobutanoate; 3-Dehydrochenodeoxycholate; 3-Dehydrocholate; 4-hydroxybenzoate; chenodeoxycholate; acetate; acetaldehyde; N-acetyl-D-glucosamine; Adenine; Adenosine; Adenosylcobalamin; L-arabinose; Arabinotriose; L-argininium(1+); Arsenobetaine; L-asparagine; Biotin; calcium(2+); Cob(I)alamin; Cob(II)alamin; Cadmium; L-cysteinylglycine; Cholate; chorismate; N,N-diacetylchitobiose; Citrate; Chloride; carbon dioxide; Co2+; chromate; cytosine; crotonobetaine; Cu2+; L-cysteine; Cytidine; 2-deoxyadenosine; Deoxycytidine; laurate; glycochenodeoxycholate; Deoxyguanosine; Deoxyinosine; 2-deoxy-D-ribose; Deoxyuridine; ethanol; Fe2+; Fe3+; Folate; Formate; D-Galactose; galactitol; D-Galacturonate; gamma-butyrobetaine; glycolaldehyde; glycocholate; D-glucuronate; L-glutamate(1-); Glycine; glycine betaine; glycolate; Guanosine; Guanine; proton; Hydrogen; Water; Hydrogen sulfide; Hexadecanoate (n-C16:0); Hg2+; Isochenodeoxycholate; Inosine; Isobutyrate, 2-Methylpropanoate; Isocaproate; Isocholate; Isovalerate, 3-Methylbutanoate; potassium; (R)-lactate; (S)-lactate; L-leucine; L-lysinium(1+); mannotriose (beta-1,4); magnesium; Mn2+; Sodium; Nicotinate; Nicotinamide; Ammonium; O2; octadecanoate (n-C18:0); octadecenoate (n-C18:1); Ornithine; Lead; Protoheme; hydrogenphosphate; propionate; Diphosphate; L-proline; Putrescine; D-ribose; L-Rhamnose; L-serine; Siroheme; sulfate; Spermidine; Stachyose; Succinate; Taurine; taurocholate; taurochenodeoxycholate; L-threonine; Thymidine; tetradecanoate (n-C14:0); uracil; Urea; Uridine; L-valine; Xanthine; aldehydo-D-xylose; Zinc.

Genes: 457395.6.peg.957, 457395.6.peg.1266, 457395.6.peg.1270, 457395.6.peg.1805, 457395.6.peg.2133, 457395.6.peg.2179, 457395.6.peg.2441, 457395.6.peg.2564, 457395.6.peg.2667, 457395.6.peg.2673, 457395.6.peg.3175, 457395.6.peg.3889, 457395.6.peg.2678, 457395.6.peg.2935, 457395.6.peg.702, 457395.6.peg.3106, 457395.6.peg.3264, 457395.6.peg.3427, 457395.6.peg.3540, 457395.6.peg.379, 457395.6.peg.3923, 457395.6.peg.4161, 457395.6.peg.4189, 457395.6.peg.469, 457395.6.peg.70, 457395.6.peg.1044, 457395.6.peg.1051, 457395.6.peg.1052, 457395.6.peg.1053, 457395.6.peg.1057, 457395.6.peg.1058, 457395.6.peg.1060, 457395.6.peg.1061, 457395.6.peg.1062, 457395.6.peg.1063, 457395.6.peg.1064, 457395.6.peg.1065, 457395.6.peg.1066, 457395.6.peg.1067, 457395.6.peg.1068, 457395.6.peg.1069, 457395.6.peg.1070, 457395.6.peg.1071, 457395.6.peg.1072, 457395.6.peg.1073, 457395.6.peg.1074, 457395.6.peg.1075, 457395.6.peg.1076, 457395.6.peg.1077, 457395.6.peg.1078, 457395.6.peg.1079, 457395.6.peg.1080, 457395.6.peg.1085, 457395.6.peg.1086, 457395.6.peg.1087, 457395.6.peg.1088, 457395.6.peg.1090, 457395.6.peg.1443, 457395.6.peg.1697, 457395.6.peg.1865, 457395.6.peg.2139, 457395.6.peg.2454, 457395.6.peg.2580, 457395.6.peg.2659, 457395.6.peg.2697, 457395.6.peg.2698, 457395.6.peg.2778, 457395.6.peg.2988, 457395.6.peg.3176, 457395.6.peg.337, 457395.6.peg.338, 457395.6.peg.340, 457395.6.peg.3480, 457395.6.peg.3525, 457395.6.peg.3669, 457395.6.peg.3670, 457395.6.peg.3673, 457395.6.peg.3674, 457395.6.peg.3854, 457395.6.peg.3855, 457395.6.peg.386, 457395.6.peg.3988, 457395.6.peg.4165, 457395.6.peg.4322, 457395.6.peg.4326, 457395.6.peg.4327, 457395.6.peg.4328, 457395.6.peg.4365, 457395.6.peg.4574, 457395.6.peg.4608, 457395.6.peg.480, 457395.6.peg.481, 457395.6.peg.482, 457395.6.peg.521, 457395.6.peg.639, 457395.6.peg.805, 457395.6.peg.889, 457395.6.peg.930, 457395.6.peg.943, 457395.6.peg.1054, 457395.6.peg.1055, 457395.6.peg.1089, 457395.6.peg.1471, 457395.6.peg.2672, 457395.6.peg.3128, 457395.6.peg.3483, 457395.6.peg.4351, 457395.6.peg.847